Ubiquinone and other terpenoid-quinone biosynthesis in Nitrosomonas europaea
Subsystem of iGC535_Pyruvate (abzuniga22/gem3), a genome-scale metabolic model of Nitrosomonas europaea. It holds 6 reactions and 5 genes.

1. S-adenosylmethione:2-demthylmenaquinole methyltransferase (menaquinone 8) (AMMQLT8), EC 2.1.1.163
   2-Demethylmenaquinol 8 + S-Adenosyl-L-methionine → S-Adenosyl-L-homocysteine + H+ + Menaquinol 8  (cytosol)
   Genes: ALW85_RS05940

2. 2C-methyl-D-erythritol 2,4 cyclodiphosphate dehydratase (MECDPDH2)
   2-C-methyl-D-erythritol 2,4-cyclodiphosphate + NADH → 1-hydroxy-2-methyl-2-(E)-butenyl 4-diphosphate + H2O + NAD+  (cytosol)
   Genes: ALW85_RS00780

3. 1-hydroxy-2-methyl-2-(E)-butenyl 4-diphosphate reductase (dmpp) (DMPPS), EC 1.17.1.2
   H+ + 1-hydroxy-2-methyl-2-(E)-butenyl 4-diphosphate + NADH → Dimethylallyl diphosphate + H2O + NAD+  (cytosol)
   Genes: ALW85_RS03400

4. Dimethylallyltranstransferase (DMATT), EC 2.5.1.1
   Dimethylallyl diphosphate + Isopentenyl diphosphate → Geranyl diphosphate + Diphosphate  (cytosol)
   Genes: ALW85_RS06025

5. 1-hydroxy-2-methyl-2-(E)-butenyl 4-diphosphate reductase (ipdp) (IPDPS), EC 1.17.1.2
   H+ + 1-hydroxy-2-methyl-2-(E)-butenyl 4-diphosphate + NADH → H2O + Isopentenyl diphosphate + NAD+  (cytosol)
   Genes: ALW85_RS03400

6. Octaprenyl pyrophosphate synthase (OCTDPS), EC 2.5.1.90
   Farnesyl diphosphate + 5 Isopentenyl diphosphate → All-trans-Octaprenyl diphosphate + 5 Diphosphate  (cytosol)
   Genes: ALW85_RS09965

Genes: ALW85_RS05940, ALW85_RS06025, ALW85_RS03400, ALW85_RS00780, ALW85_RS09965